Glycerophospholipid metabolism in Staphylococcus aureus subsp aureus 21201 (part 2 of 2)
Subsystem of AGORA2 Staphylococcus aureus subsp aureus 21201, a genome-scale metabolic model of Staphylococcus aureus subsp aureus 21201, version 2.01. It holds 161 reactions and 22 genes.

83. isopentadecanoyl-glycerol-3-phosphate O-acyltransferase, EC 2.3.1.15
   Glycerol 3-phosphate + proton + fa3coa,Iso-C15:0 CoA Isopentadecanoyl-CoA => 1-isopentadecanoyl-sn-glycerol 3-phosphate (13-methyl-tetradecanoyl, iso-C15) + Coenzyme A  (cytosol)
   Genes: SA21201_RS16640 and SA21201_RS03795
   MetaNetX MNXR28665

84. isopentadecanoyl-1-acylglycerol-3-phosphate O-acyltransferase, EC 2.3.1.51
   1-isopentadecanoyl-sn-glycerol 3-phosphate (13-methyl-tetradecanoyl, iso-C15) + fa3coa,Iso-C15:0 CoA Isopentadecanoyl-CoA => Coenzyme A + proton + 1,2-diisopentadecanoyl-sn-glycerol 3-phosphate (13-methyl-tetradecanoyl, iso-C15)  (cytosol)
   Genes: SA21201_RS15195
   MetaNetX MNXR28674

85. isopentadecanoyl-phosphatidate cytidylyltransferase, EC 2.7.7.41
   CTP + proton + 1,2-diisopentadecanoyl-sn-glycerol 3-phosphate (13-methyl-tetradecanoyl, iso-C15) => CDP-1,2-diisopentadecanoylglycerol (13-methyl-tetradecanoyl, iso-C15) + Diphosphate  (cytosol)
   Genes: SA21201_RS03615
   MetaNetX MNXR80504

86. isopentadecanoyl-CDPdiacylglycerolsn-glycerol-3-phosphate 3-phosphatidyltransferase, EC 2.7.8.5
   CDP-1,2-diisopentadecanoylglycerol (13-methyl-tetradecanoyl, iso-C15) + Glycerol 3-phosphate => CMP + proton + Phosphatidylglycerophosphate (13-methyltetradecanoyl, iso-C15)  (cytosol)
   Genes: SA21201_RS03505
   MetaNetX MNXR28719

87. isohexadecanoyl-glycerol-3-phosphate O-acyltransferase, EC 2.3.1.15
   Glycerol 3-phosphate + proton + fa6coa,Iso-C16:0 CoA Isohexadecanoyl-CoA => 1-isohexadecanoyl-sn-glycerol 3-phosphate (14-methyl-pentadecanoyl, iso-C16) + Coenzyme A  (cytosol)
   Genes: SA21201_RS03795 and SA21201_RS16640
   MetaNetX MNXR28667

88. isohexadecanoyl-1-acylglycerol-3-phosphate O-acyltransferase, EC 2.3.1.51
   1-isohexadecanoyl-sn-glycerol 3-phosphate (14-methyl-pentadecanoyl, iso-C16) + fa6coa,Iso-C16:0 CoA Isohexadecanoyl-CoA => Coenzyme A + proton + 1,2-diisohexadecanoyl-sn-glycerol 3-phosphate (14-methyl-pentadecanoyl, iso-C16)  (cytosol)
   Genes: SA21201_RS15195
   MetaNetX MNXR28676

89. isohexadecanoyl-phosphatidate cytidylyltransferase, EC 2.7.7.41
   CTP + proton + 1,2-diisohexadecanoyl-sn-glycerol 3-phosphate (14-methyl-pentadecanoyl, iso-C16) => CDP-1,2-diisohexadecanoylglycerol (14-methyl-pentadecanoyl, iso-C16) + Diphosphate  (cytosol)
   Genes: SA21201_RS03615
   MetaNetX MNXR80506

90. isohexadecanoyl-CDPdiacylglycerolsn-glycerol-3-phosphate 3-phosphatidyltransferase, EC 2.7.8.5
   CDP-1,2-diisohexadecanoylglycerol (14-methyl-pentadecanoyl, iso-C16) + Glycerol 3-phosphate => CMP + proton + Phosphatidylglycerophosphate (14-methylpentadecanoyl, iso-C16)  (cytosol)
   Genes: SA21201_RS03505
   MetaNetX MNXR28721

91. isoheptadecanoyl-glycerol-3-phosphate O-acyltransferase, EC 2.3.1.15
   Glycerol 3-phosphate + fa11coa, Iso-C17:0 CoA Isoheptadecanoyl-CoA => 1-isoheptadecanoyl-sn-glycerol 3-phosphate (15-methyl-hexadecanoyl, iso-C17) + Coenzyme A  (cytosol)
   Genes: SA21201_RS03795 and SA21201_RS16640
   MetaNetX MNXR28662

92. isoheptadecanoyl-1-acylglycerol-3-phosphate O-acyltransferase, EC 2.3.1.51
   1-isoheptadecanoyl-sn-glycerol 3-phosphate (15-methyl-hexadecanoyl, iso-C17) + fa11coa, Iso-C17:0 CoA Isoheptadecanoyl-CoA => Coenzyme A + 1,2-diisoheptadecanoyl-sn-glycerol 3-phosphate (15-methyl-hexadecanoyl, iso-C17)  (cytosol)
   Genes: SA21201_RS15195
   MetaNetX MNXR28672

93. isoheptadecanoyl-phosphatidate cytidylyltransferase, EC 2.7.7.41
   CTP + proton + 1,2-diisoheptadecanoyl-sn-glycerol 3-phosphate (15-methyl-hexadecanoyl, iso-C17) => CDP-1,2-diisoheptadecanoylglycerol (15-methyl-hexadecanoyl, iso-C17) + Diphosphate  (cytosol)
   Genes: SA21201_RS03615
   MetaNetX MNXR80501

94. isoheptadecanoyl-CDPdiacylglycerolsn-glycerol-3-phosphate 3-phosphatidyltransferase, EC 2.7.8.5
   CDP-1,2-diisoheptadecanoylglycerol (15-methyl-hexadecanoyl, iso-C17) + Glycerol 3-phosphate => CMP + proton + Phosphatidylglycerophosphate (15-methyl-hexadecanoyl, iso-C17)  (cytosol)
   Genes: SA21201_RS03505
   MetaNetX MNXR28716

95. isoheptadecanoyl-Phosphatidylglycerophosphate phosphohydrolase, EC 3.1.3.27
   Water + Phosphatidylglycerophosphate (15-methyl-hexadecanoyl, iso-C17) => Phosphatidylglycerol (15-methyl-hexadecanoyl, iso-C17) + hydrogenphosphate  (cytosol)
   MetaNetX MNXR28722

96. isoheptadecanoyl-CDPdiacylglycerol-serine O-phosphatidyltransferase, EC 2.7.8.8
   CDP-1,2-diisoheptadecanoylglycerol (15-methyl-hexadecanoyl, iso-C17) + L-serine => CMP + proton + Phosphatidylserine (15-methyl-hexadecanoyl, iso-C17)  (cytosol)
   MetaNetX MNXR28683

97. isoheptadecanoyl-phosphatidylserine decarboxylase, EC 4.1.1.65
   proton + Phosphatidylserine (15-methyl-hexadecanoyl, iso-C17) => Carbon dioxide + Phosphatidylethanolamine (15-methyl-hexadecanoyl, iso-C17)  (cytosol)
   MetaNetX MNXR28689

98. isoheptadecanoyl-phosphatidic acid phosphatase, EC 3.1.3.4
   Water + 1,2-diisoheptadecanoyl-sn-glycerol 3-phosphate (15-methyl-hexadecanoyl, iso-C17) => 1,2-Diisoheptadecanoyl-sn-glycerol + hydrogenphosphate  (cytosol)
   MetaNetX MNXR28695

99. isoheptadecanoyl-Diacylglycerol kinase, EC 2.7.1.107
   1,2-Diisoheptadecanoyl-sn-glycerol + ATP => ADP + proton + 1,2-diisoheptadecanoyl-sn-glycerol 3-phosphate (15-methyl-hexadecanoyl, iso-C17)  (cytosol)
   Genes: SA21201_RS05105
   MetaNetX MNXR28710

100. glycerol-3-phosphate cytidylyltransferase, EC 2.7.7.39
   CTP + Glycerol 3-phosphate + proton => CDPglycerol + Diphosphate  (cytosol)
   Genes: SA21201_RS10690
   MetaNetX MNXR99874

101. Glycerol-3-Phosphate Dehydrogenase (NAD), EC 1.1.1.94
   Glycerol 3-phosphate + Nicotinamide adenine dinucleotide <=> Dihydroxyacetone phosphate + proton + Nicotinamide adenine dinucleotide - reduced  (cytosol)
   Genes: SA21201_RS08145
   MetaNetX MNXR2438

102. Alkaline Phosphatase, EC 3.1.3.1
   Dihydroxyacetone phosphate + Water => glycerone + hydrogenphosphate  (cytosol)
   Genes: SA21201_RS07935
   MetaNetX MNXR662

103. glycerol-3-phosphate dehydrogenase (NADP), EC 1.1.1.94
   Glycerol 3-phosphate + Nicotinamide adenine dinucleotide phosphate => Dihydroxyacetone phosphate + proton + Nicotinamide adenine dinucleotide phosphate - reduced  (cytosol)
   Genes: SA21201_RS08145
   Rhea 11099; KEGG R00844; MetaNetX MNXR99877

104. glycerol-3-phosphate dehydrogenase (ubiquinone-8), EC 1.1.99.5
   Glycerol 3-phosphate + Ubiquinone-8 => Dihydroxyacetone phosphate + Ubiquinol-8  (cytosol)
   Genes: SA21201_RS03420
   MetaNetX MNXR69074

105. glycerol-3-phosphate dehydrogenase (menaquinone-8), EC 1.1.99.5
   Glycerol 3-phosphate + Menaquinone 8 => Dihydroxyacetone phosphate + Menaquinol 8  (cytosol)
   Genes: SA21201_RS03420
   MetaNetX MNXR26706

106. glycerol-3-phosphate dehydrogenase (demethylmenaquinone-8), EC 1.1.99.5
   2-Demethylmenaquinone 8 + Glycerol 3-phosphate => 2-Demethylmenaquinol 8 + Dihydroxyacetone phosphate  (cytosol)
   Genes: SA21201_RS03420
   MetaNetX MNXR69075

107. glycerol 3 phosphate dehydrogenase FAD irreversible
   Flavin adenine dinucleotide oxidized + Glycerol 3-phosphate => Dihydroxyacetone phosphate + Flavin adenine dinucleotide reduced  (cytosol)
   Genes: SA21201_RS03420

108. Phosphatidylserine syntase (n-C18:0), EC 2.7.8.8
   CDP-1,2-dioctadecanoylglycerol + L-serine => CMP + proton + phosphatidylserine (dioctadecanoyl, n-C18:0)  (cytosol)
   MetaNetX MNXR69817

109. Phosphatidylserine decarboxylase (n-C18:0), EC 4.1.1.65
   proton + phosphatidylserine (dioctadecanoyl, n-C18:0) => Carbon dioxide + phosphatidylethanolamine (dioctadecanoyl, n-C18:0)  (cytosol)
   MetaNetX MNXR69806

110. anteisopentadecanoyl-UDP-glucosyltransferase (monoglucosyl)
   1,2-Dianteisopentadecanoyl-sn-glycerol + UDPglucose <=> proton + Monoglucosyl-1,2 dianteisopentadecanoylglycerol + UDP  (cytosol)
   Genes: SA21201_RS08560
   MetaNetX MNXR80532

111. anteisopentadecanoyl-UDP-glucosyltransferase (diglucosyl)
   Monoglucosyl-1,2 dianteisopentadecanoylglycerol + UDPglucose <=> Diglucosyl-1,2 dianteisopentadecanoylglycerol + proton + UDP  (cytosol)
   Genes: SA21201_RS08560
   MetaNetX MNXR80523

112. apolipoprotein N acyl transferase, EC 2.3.1.-
   Acetyl-CoA + Water + 2,3,4,5-Tetrahydrodipicolinate <=> N Acetyl L 2 amino 6 oxopimelate + Coenzyme A  (cytosol)
   Genes: SA21201_RS06885
   MetaNetX MNXR7835

113. 6-carboxyhexanoate-CoA ligase, EC 6.2.1.14
   ATP + Coenzyme A + Pimelate => AMP + Pimeloyl-CoA + Diphosphate  (cytosol)
   MetaNetX MNXR1141

114. diacylglycerol kinase (n-C12:0), EC 2.7.1.107
   1,2-Diacyl-sn-glycerol (didodecanoyl, n-C12:0) + ATP => ADP + proton + 1,2-didodecanoyl-sn-glycerol 3-phosphate  (cytosol)
   Genes: SA21201_RS05105
   MetaNetX MNXR94179

115. diacylglycerol kinase (n-C14:0), EC 2.7.1.107
   1,2-Diacyl-sn-glycerol (ditetradecanoyl, n-C14:0) + ATP => ADP + proton + 1,2-ditetradecanoyl-sn-glycerol 3-phosphate  (cytosol)
   Genes: SA21201_RS05105
   MetaNetX MNXR94180

116. diacylglycerol kinase (n-C14:1), EC 2.7.1.107
   1,2-Diacyl-sn-glycerol (ditetradec-7-enoyl, n-C14:1) + ATP => ADP + proton + 1,2-ditetradec-7-enoyl-sn-glycerol 3-phosphate  (cytosol)
   Genes: SA21201_RS05105
   MetaNetX MNXR94181

117. diacylglycerol kinase (n-C16:0), EC 2.7.1.107
   1,2-Diacyl-sn-glycerol (dihexadecanoyl, n-C16:0) + ATP => ADP + proton + 1,2-dihexadecanoyl-sn-glycerol 3-phosphate  (cytosol)
   Genes: SA21201_RS05105
   MetaNetX MNXR82117

118. diacylglycerol kinase (n-C16:1), EC 2.7.1.107
   1,2-Diacyl-sn-glycerol (dihexadec-9-enoyl, n-C16:1) + ATP => ADP + proton + 1,2-dihexadec-9-enoyl-sn-glycerol 3-phosphate  (cytosol)
   Genes: SA21201_RS05105
   MetaNetX MNXR94182

119. diacylglycerol kinase (n-C18:1), EC 2.7.1.107
   1,2-Diacyl-sn-glycerol (dioctadec-11-enoyl, n-C18:1) + ATP => ADP + proton + 1,2-dioctadec-11-enoyl-sn-glycerol 3-phosphate  (cytosol)
   Genes: SA21201_RS05105
   MetaNetX MNXR94184

120. Glycerophosphodiester Phosphodiesterase (Glycerophosphocholine), EC 3.1.4.2, 3.1.4.46
   sn-Glycero-3-phosphocholine + Water => Choline + Glycerol 3-phosphate + proton  (cytosol)
   Genes: SA21201_RS14290 or (SA21201_RS15160 or SA21201_RS12705 or SA21201_RS08840)
   Rhea 16064; KEGG R01030; MetaNetX MNXR100410

121. anteisopentadecanoyl-Diacylglycerol kinase, EC 2.7.1.107
   1,2-Dianteisopentadecanoyl-sn-glycerol + ATP => ADP + proton + 1,2-dianteisopentadecanoyl-sn-glycerol 3-phosphate (12-methyl-tetradecanoyl, anteiso-C15)  (cytosol)
   Genes: SA21201_RS05105
   MetaNetX MNXR28714

122. isohexadecanoyl-Diacylglycerol kinase, EC 2.7.1.107
   1,2-Diisohexadecanoyl-sn-glycerol + ATP => ADP + proton + 1,2-diisohexadecanoyl-sn-glycerol 3-phosphate (14-methyl-pentadecanoyl, iso-C16)  (cytosol)
   Genes: SA21201_RS05105
   MetaNetX MNXR28715

123. isopentadecanoyl-Diacylglycerol kinase, EC 2.7.1.107
   1,2-Diisopentadecanoyl-sn-glycerol + ATP => ADP + proton + 1,2-diisopentadecanoyl-sn-glycerol 3-phosphate (13-methyl-tetradecanoyl, iso-C15)  (cytosol)
   Genes: SA21201_RS05105
   MetaNetX MNXR28713

124. isotetradecanoyl-Diacylglycerol kinase, EC 2.7.1.107
   1,2-Diisotetradecanoyl-sn-glycerol + ATP => ADP + proton + 1,2-diisotetradecanoyl-sn-glycerol 3-phosphate (12-methyl-tridecanoyl, iso-C14)  (cytosol)
   Genes: SA21201_RS05105
   MetaNetX MNXR28712

125. Lysophospholipase L1 (2-acylglycerophosphoethanolamine, n-C12:0), EC 3.1.1.5
   1-Acyl-sn-glycero-3-phosphoethanolamine (n-C12:0) + Water => laurate + sn-Glycero-3-phosphoethanolamine + proton  (cytosol)
   Genes: SA21201_RS03415 or SA21201_RS07160
   MetaNetX MNXR94194

126. Glycerophosphodiester phosphodiesterase (Glycerophosphoethanolamine), EC 3.1.4.46
   sn-Glycero-3-phosphoethanolamine + Water => Ethanolamine + Glycerol 3-phosphate + proton  (cytosol)
   Genes: SA21201_RS14290 or (SA21201_RS08840 or SA21201_RS12705 or SA21201_RS15160)
   MetaNetX MNXR2803

127. Lysophospholipase L1 (2-acylglycerophosphoethanolamine, n-C14:0), EC 3.1.1.5
   1-Acyl-sn-glycero-3-phosphoethanolamine (n-C14:0) + Water => sn-Glycero-3-phosphoethanolamine + proton + tetradecanoate (n-C14:0)  (cytosol)
   Genes: SA21201_RS03415 or SA21201_RS07160
   MetaNetX MNXR3277

128. Lysophospholipase L1 (2-acylglycerophosphoethanolamine, n-C14:1), EC 3.1.1.5
   1-Acyl-sn-glycero-3-phosphoethanolamine (n-C14:1) + Water => sn-Glycero-3-phosphoethanolamine + proton + tetradecenoate (n-C14:1)  (cytosol)
   Genes: SA21201_RS03415 or SA21201_RS07160
   MetaNetX MNXR94195

129. Lysophospholipase L1 (2-acylglycerophosphoethanolamine, n-C16:0), EC 3.1.1.5
   1-Acyl-sn-glycero-3-phosphoethanolamine (n-C16:0) + Water => sn-Glycero-3-phosphoethanolamine + proton + Hexadecanoate (n-C16:0)  (cytosol)
   Genes: SA21201_RS07160 or SA21201_RS03415
   MetaNetX MNXR3279

130. Lysophospholipase L1 (2-acylglycerophosphoethanolamine, n-C16:1), EC 3.1.1.5
   1-Acyl-sn-glycero-3-phosphoethanolamine (n-C16:1) + Water => sn-Glycero-3-phosphoethanolamine + proton + Hexadecenoate (n-C16:1)  (cytosol)
   Genes: SA21201_RS07160 or SA21201_RS03415
   MetaNetX MNXR94196

131. Lysophospholipase L1 (2-acylglycerophosphoethanolamine, n-C18:0), EC 3.1.1.5
   1-Acyl-sn-glycero-3-phosphoethanolamine (n-C18:0) + Water => sn-Glycero-3-phosphoethanolamine + proton + octadecanoate (n-C18:0)  (cytosol)
   Genes: SA21201_RS07160 or SA21201_RS03415
   MetaNetX MNXR80382

132. Lysophospholipase L1 (2-acylglycerophosphoethanolamine, n-C18:1), EC 3.1.1.5
   1-Acyl-sn-glycero-3-phosphoethanolamine (n-C18:1) + Water => sn-Glycero-3-phosphoethanolamine + proton + octadecenoate (n-C18:1)  (cytosol)
   Genes: SA21201_RS03415 or SA21201_RS07160
   MetaNetX MNXR80383

133. Lysophospholipase L1 (2-acylglycerophosphoglycerol, n-C12:0), EC 3.1.1.5
   1-Acyl-sn-glycero-3-phosphoglycerol (n-C12:0) + Water => laurate + Glycerophosphoglycerol + proton  (cytosol)
   Genes: SA21201_RS07160 or SA21201_RS03415
   MetaNetX MNXR94197

134. Glycerophosphodiester phosphodiesterase (Glycerophosphoglycerol), EC 3.1.4.46
   Glycerophosphoglycerol + Water => Glycerol 3-phosphate + Glycerol + proton  (cytosol)
   Genes: SA21201_RS14290 or (SA21201_RS15160 or SA21201_RS08840 or SA21201_RS12705)
   MetaNetX MNXR69183

135. Lysophospholipase L1 (2-acylglycerophosphoglycerol, n-C14:0), EC 3.1.1.5
   1-Acyl-sn-glycero-3-phosphoglycerol (n-C14:0) + Water => Glycerophosphoglycerol + proton + tetradecanoate (n-C14:0)  (cytosol)
   Genes: SA21201_RS07160 or SA21201_RS03415
   MetaNetX MNXR94198

136. Lysophospholipase L1 (2-acylglycerophosphoglycerol, n-C14:1), EC 3.1.1.5
   1-Acyl-sn-glycero-3-phosphoglycerol (n-C14:1) + Water => Glycerophosphoglycerol + proton + tetradecenoate (n-C14:1)  (cytosol)
   Genes: SA21201_RS03415 or SA21201_RS07160
   MetaNetX MNXR94199

137. Lysophospholipase L1 (2-acylglycerophosphoglycerol, n-C16:0), EC 3.1.1.5
   1-Acyl-sn-glycero-3-phosphoglycerol (n-C16:0) + Water => Glycerophosphoglycerol + proton + Hexadecanoate (n-C16:0)  (cytosol)
   Genes: SA21201_RS03415 or SA21201_RS07160
   MetaNetX MNXR94200

138. Lysophospholipase L1 (2-acylglycerophosphoglycerol, n-C16:1), EC 3.1.1.5
   1-Acyl-sn-glycero-3-phosphoglycerol (n-C16:1) + Water => Glycerophosphoglycerol + proton + Hexadecenoate (n-C16:1)  (cytosol)
   Genes: SA21201_RS07160 or SA21201_RS03415
   MetaNetX MNXR94201

139. Lysophospholipase L1 (2-acylglycerophosphoglycerol, n-C18:0), EC 3.1.1.5
   1-Acyl-sn-glycero-3-phosphoglycerol (n-C18:0) + Water => Glycerophosphoglycerol + proton + octadecanoate (n-C18:0)  (cytosol)
   Genes: SA21201_RS07160 or SA21201_RS03415
   MetaNetX MNXR94202

140. Lysophospholipase L1 (2-acylglycerophosphoglycerol, n-C18:1), EC 3.1.1.5
   1-Acyl-sn-glycero-3-phosphoglycerol (n-C18:1) + Water => Glycerophosphoglycerol + proton + octadecenoate (n-C18:1)  (cytosol)
   Genes: SA21201_RS03415 or SA21201_RS07160
   MetaNetX MNXR69346

141. Lysophospholipase L2 (2-acylglycerophosphotidate, n-C12:0), EC 3.1.1.5
   2-dodecanoyl-sn-glycerol 3-phosphate + Water => laurate + Glycerol 3-phosphate + 2 proton  (cytosol)
   Genes: SA21201_RS03415 or SA21201_RS07160
   MetaNetX MNXR69347

142. Lysophospholipase L2 (2-acylglycerophosphotidate, n-C14:0), EC 3.1.1.5
   2-tetradecanoyl-sn-glycerol 3-phosphate + Water => Glycerol 3-phosphate + 2 proton + tetradecanoate (n-C14:0)  (cytosol)
   Genes: SA21201_RS07160 or SA21201_RS03415
   MetaNetX MNXR69348

143. Lysophospholipase L2 (2-acylglycerophosphotidate, n-C14:1), EC 3.1.1.5
   2-tetradec-7-enoyl-sn-glycerol 3-phosphate + Water => Glycerol 3-phosphate + 2 proton + tetradecenoate (n-C14:1)  (cytosol)
   Genes: SA21201_RS03415 or SA21201_RS07160
   MetaNetX MNXR69349

144. Lysophospholipase L2 (2-acylglycerophosphotidate, n-C16:0), EC 3.1.1.5
   2-hexadecanoyl-sn-glycerol 3-phosphate + Water => Glycerol 3-phosphate + 2 proton + Hexadecanoate (n-C16:0)  (cytosol)
   Genes: SA21201_RS07160 or SA21201_RS03415
   MetaNetX MNXR83224

145. Lysophospholipase L2 (2-acylglycerophosphotidate, n-C16:1), EC 3.1.1.5
   2-hexadec-9-enoyl-sn-glycerol 3-phosphate + Water => Glycerol 3-phosphate + 2 proton + Hexadecenoate (n-C16:1)  (cytosol)
   Genes: SA21201_RS03415 or SA21201_RS07160
   MetaNetX MNXR80385

146. Lysophospholipase L2 (2-acylglycerophosphotidate, n-C18:0), EC 3.1.1.5
   2-octadecanoyl-sn-glycerol 3-phosphate + Water => Glycerol 3-phosphate + 2 proton + octadecanoate (n-C18:0)  (cytosol)
   Genes: SA21201_RS07160 or SA21201_RS03415
   MetaNetX MNXR83225

147. Lysophospholipase L2 (2-acylglycerophosphotidate, n-C18:1), EC 3.1.1.5
   2-octadec-11-enoyl-sn-glycerol 3-phosphate + Water => Glycerol 3-phosphate + 2 proton + octadecenoate (n-C18:1)  (cytosol)
   Genes: SA21201_RS07160 or SA21201_RS03415
   MetaNetX MNXR69352

148. Lysophospholipase L2 (2-acylglycerophosphoethanolamine, n-C12:0), EC 3.1.1.5
   2-Acyl-sn-glycero-3-phosphoethanolamine (n-C12:0) + Water => laurate + sn-Glycero-3-phosphoethanolamine + proton  (cytosol)
   Genes: SA21201_RS07160 or SA21201_RS03415
   MetaNetX MNXR94217

149. Lysophospholipase L2 (2-acylglycerophosphoethanolamine, n-C14:0), EC 3.1.1.5
   2-Acyl-sn-glycero-3-phosphoethanolamine (n-C14:0) + Water => sn-Glycero-3-phosphoethanolamine + proton + tetradecanoate (n-C14:0)  (cytosol)
   Genes: SA21201_RS03415 or SA21201_RS07160
   MetaNetX MNXR3312

150. Lysophospholipase L2 (2-acylglycerophosphoethanolamine, n-C14:1), EC 3.1.1.5
   2-Acyl-sn-glycero-3-phosphoethanolamine (n-C14:1) + Water => sn-Glycero-3-phosphoethanolamine + proton + tetradecenoate (n-C14:1)  (cytosol)
   Genes: SA21201_RS07160 or SA21201_RS03415
   MetaNetX MNXR94218

151. Lysophospholipase L2 (2-acylglycerophosphoethanolamine, n-C16:0), EC 3.1.1.5
   2-Acyl-sn-glycero-3-phosphoethanolamine (n-C16:0) + Water => sn-Glycero-3-phosphoethanolamine + proton + Hexadecanoate (n-C16:0)  (cytosol)
   Genes: SA21201_RS07160 or SA21201_RS03415
   MetaNetX MNXR69370

152. Lysophospholipase L2 (2-acylglycerophosphoethanolamine, n-C16:1), EC 3.1.1.5
   2-Acyl-sn-glycero-3-phosphoethanolamine (n-C16:1) + Water => sn-Glycero-3-phosphoethanolamine + proton + Hexadecenoate (n-C16:1)  (cytosol)
   Genes: SA21201_RS03415 or SA21201_RS07160
   MetaNetX MNXR94219

153. Lysophospholipase L2 (2-acylglycerophosphoethanolamine, n-C18:0), EC 3.1.1.5
   2-Acyl-sn-glycero-3-phosphoethanolamine (n-C18:0) + Water => sn-Glycero-3-phosphoethanolamine + proton + octadecanoate (n-C18:0)  (cytosol)
   Genes: SA21201_RS07160 or SA21201_RS03415
   MetaNetX MNXR69371

154. Lysophospholipase L2 (2-acylglycerophosphoethanolamine, n-C18:1), EC 3.1.1.5
   2-Acyl-sn-glycero-3-phosphoethanolamine (n-C18:1) + Water => sn-Glycero-3-phosphoethanolamine + proton + octadecenoate (n-C18:1)  (cytosol)
   Genes: SA21201_RS03415 or SA21201_RS07160
   MetaNetX MNXR94220

155. Lysophospholipase L2 (2-acylglycerophosphoglycerol, n-C12:0), EC 3.1.1.5
   2-Acyl-sn-glycero-3-phosphoglycerol (n-C12:0) + Water => laurate + Glycerophosphoglycerol + proton  (cytosol)
   Genes: SA21201_RS07160 or SA21201_RS03415
   MetaNetX MNXR94221

156. Lysophospholipase L2 (2-acylglycerophosphoglycerol, n-C14:0), EC 3.1.1.5
   2-Acyl-sn-glycero-3-phosphoglycerol (n-C14:0) + Water => Glycerophosphoglycerol + proton + tetradecanoate (n-C14:0)  (cytosol)
   Genes: SA21201_RS03415 or SA21201_RS07160
   MetaNetX MNXR94222

157. Lysophospholipase L2 (2-acylglycerophosphoglycerol, n-C14:1), EC 3.1.1.5
   2-Acyl-sn-glycero-3-phosphoglycerol (n-C14:1) + Water => Glycerophosphoglycerol + proton + tetradecenoate (n-C14:1)  (cytosol)
   Genes: SA21201_RS07160 or SA21201_RS03415
   MetaNetX MNXR94223

158. Lysophospholipase L2 (2-acylglycerophosphoglycerol, n-C16:0), EC 3.1.1.5
   2-Acyl-sn-glycero-3-phosphoglycerol (n-C16:0) + Water => Glycerophosphoglycerol + proton + Hexadecanoate (n-C16:0)  (cytosol)
   Genes: SA21201_RS03415 or SA21201_RS07160
   MetaNetX MNXR94224

159. Lysophospholipase L2 (2-acylglycerophosphoglycerol, n-C16:1), EC 3.1.1.5
   2-Acyl-sn-glycero-3-phosphoglycerol (n-C16:1) + Water => Glycerophosphoglycerol + proton + Hexadecenoate (n-C16:1)  (cytosol)
   Genes: SA21201_RS07160 or SA21201_RS03415
   MetaNetX MNXR94225

160. Lysophospholipase L2 (2-acylglycerophosphoglycerol, n-C18:0), EC 3.1.1.5
   2-Acyl-sn-glycero-3-phosphoglycerol (n-C18:0) + Water => Glycerophosphoglycerol + proton + octadecanoate (n-C18:0)  (cytosol)
   Genes: SA21201_RS07160 or SA21201_RS03415
   MetaNetX MNXR94226

161. Lysophospholipase L2 (2-acylglycerophosphoglycerol, n-C18:1), EC 3.1.1.5
   2-Acyl-sn-glycero-3-phosphoglycerol (n-C18:1) + Water => Glycerophosphoglycerol + proton + octadecenoate (n-C18:1)  (cytosol)
   Genes: SA21201_RS07160 or SA21201_RS03415
   MetaNetX MNXR94227